stachyose degradation in an organism or community that the file does not name
Subsystem of Generated by homology with MetaCyc database (JunGeng/Microbiota-D3), a genome-scale metabolic model of an organism or community that the file does not name. It holds 3 reactions and 4 genes.

- raffinose + H2O -> alpha-D-galactopyranose + sucrose in the system. raffinose alpha-galactosidase;raffinose galactohydrolase, encoded by WP_012744129.1 or WP_041253833.1. PMID 16662141.
- alpha-D-galactopyranose + ATP <-> ADP + alpha-D-galactose 1-phosphate + H+ in the system. galactokinase (EC 2.7.1.6), encoded by WP_012742246.1.
- UDP-alpha-D-glucose <-> UDP-alpha-D-galactose in the system. UDP-glucose 4-epimerase;UDP-galactose 4-epimerase;UDP-D-glucose/UDP-D-galactose 4-epimerase;UDP-glucose-4-epimerase (EC 5.1.3.2), encoded by WP_015516548.1.